Pathway: Steroid degradation - Actinoplanes sp. N902-109
KEGG pathway actn00984
Organism: Actinoplanes sp. N902-109 (Prokaryotes > Bacteria > Actinomycetota > Actinoplanes)
Genes are placed on KEGG's reference pathway by orthology. The organism may not use every step.
Class: Metabolism > Xenobiotics biodegradation and metabolism

## Reactions
Cholesterol => Cholest-4-en-3-one. Cholesterol + Oxygen <=> Cholest-4-en-3-one + Hydrogen peroxide (R01459, EC 1.1.3.6). Catalysed by cholesterol oxidase: L083_2883, choD (L083_6596).
3-Hydroxy-9,10-secoandrosta-1,3,5(10)-triene-9,17-dione => 3,4-Dihydroxy-9,10-secoandrosta-1,3,5(10)-triene-9,17-dione. 3-Hydroxy-9,10-secoandrosta-1,3,5(10)-triene-9,17-dione + Reduced FMN + Oxygen <=> 3,4-Dihydroxy-9,10-secoandrosta-1,3,5(10)-triene-9,17-dione + FMN + H2O (R09819, EC 1.14.14.12). Catalysed by 3-hydroxy-9,10-secoandrosta-1,3,5(10)-triene-9,17-dione monooxygenase reductase component: L083_3831.
